Cardiolipin Biosynthesis CL(15:0/a-17:0/18:0/22:0) (SMP0663137)

Organism: Rattus norvegicus
Category: Metabolite Pathway / Metabolic
Propagated by homology from SMP0222625

Description:
Cardiolipin (CL) is an important component of the inner mitochondrial membrane where it constitutes about 20% of the total lipid composition. It is essential for the optimal function of numerous enzymes that are involved in mitochondrial energy metabolism (Wikipedia). Cardiolipin biosynthesis occurs mainly in the mitochondria, but there also exists an alternative synthesis route for CDP-diacylglycerol that takes place in the endoplasmic reticulum. This second route may supplement this pathway. All membrane-localized enzymes are coloured dark green in the image. First, dihydroxyacetone phosphate (or glycerone phosphate) from glycolysis is used by the cytosolic enzyme glycerol-3-phosphate dehydrogenase [NAD(+)] to synthesize sn-glycerol 3-phosphate. Second, the mitochondrial outer membrane enzyme glycerol-3-phosphate acyltransferase esterifies an acyl-group to the sn-1 position of sn-glycerol 3-phosphate to form 1-acyl-sn-glycerol 3-phosphate (lysophosphatidic acid or LPA). Third, the enzyme 1-acyl-sn-glycerol-3-phosphate acyltransferase converts LPA into phosphatidic acid (PA or 1,2-diacyl-sn-glycerol 3-phosphate) by esterifying an acyl-group to the sn-2 position of the glycerol backbone. PA is then transferred to the inner mitochondrial membrane to continue cardiolipin synthesis. Fourth, magnesium-dependent phosphatidate cytidylyltransferase catalyzes the conversion of PA into CDP-diacylglycerol. Fifth, CDP-diacylglycerol--glycerol-3-phosphate 3-phosphatidyltransferase synthesizes phosphatidylglycerophosphate (PGP). Sixth, phosphatidylglycerophosphatase and protein-tyrosine phosphatase dephosphorylates PGP to form phosphatidylglycerol (PG). Last, cardiolipin synthase catalyzes the synthesis of cardiolipin by transferring a phosphatidyl group from a second CDP-diacylglycerol to PG. It requires a divalent metal cation cofactor.

References:
PMID 15057822, PMID 22673903, PMID 15489334, PMID 15632090